EMBL GEMs Hydrotalea flava, a genome-scale metabolic model of Hydrotalea flava: subsystems with one or two reactions
The model file names no subsystems; reactions are grouped by the subsystem or pathway that their identifiers have in BiGG, VMH, KEGG or MetaCyc, so a group may be only a fragment of its pathway.

2PG transport
- H+ [extracellular space] + D-Glycerate 2-phosphate [extracellular space] <-> D-Glycerate 2-phosphate [cytosol] + H+ [cytosol]. D Glycerate 2 phosphate transport inout via proton symport, no gene assigned.

Tyrosine metabolism
- H2O + Nicotinamide adenine dinucleotide + 2-Hydroxy-5-carboxymethylmuconate-Semialdehyde -> 2 H+ + Nicotinamide adenine dinucleotide - reduced + 5-Carboxymethyl-2-hydroxymuconate in the cytosol. 4 carboxy 2 hydroxymuconate 6 semialdehyde dehydrogenase (EC 1.2.1.60), no gene assigned.
- 2-Hydroxyhepta-2-4-dienedioate <-> 2-Oxohept-3-ene-1,7-dioate in the cytosol. 2-hydroxyhepta-2,4-diene-1,7-dioate isomerase, encoded by WP_075051643.1.

Aminosugars metabolism
- N-Acetyl-D-glucosamine 6-phosphate <-> N-Acetyl-D-glucosamine 1-phosphate in the cytosol. Phosphoacetylglucosamine mutase (EC 5.4.2.3), no gene assigned.

Fatty Acid Degradation
- Crotonoyl-CoA + H+ + Nicotinamide adenine dinucleotide - reduced -> Butanoyl-CoA + Nicotinamide adenine dinucleotide in the cytosol. Acyl-CoA dehydrogenase (butanoyl-CoA) (EC 1.3.99.2), encoded by WP_074418933.1 or WP_075051667.1.
- H+ + Trans-Hex-2-enoyl-CoA + Nicotinamide adenine dinucleotide - reduced -> Hexanoyl-CoA (n-C6:0CoA) + Nicotinamide adenine dinucleotide in the cytosol. Acyl-CoA dehydrogenase (hexanoyl-CoA) (EC 1.3.1.44), encoded by WP_075051667.1.

Nucleotides and nucleic acids
- ATP + Deoxycytidine -> ADP + DCMP + H+ in the cytosol. Deoxycytidine kinase (EC 2.7.1.145, 2.7.1.213, 2.7.1.74), no gene assigned.

Nucleotides
- DAMP + DATP <-> 2 DADP in the cytosol. Adenylate kinase (d form), encoded by WP_074417832.1.
- ATP + H+ + Sulfate -> Adenosine 5'-phosphosulfate + Diphosphate in the cytosol. Sulfate adenylyltransferase (EC 2.7.7.4), no gene assigned.

Glycerolipid metabolism
- D-Glyceraldehyde + H+ + Nicotinamide adenine dinucleotide phosphate - reduced -> Glycerol + Nicotinamide adenine dinucleotide phosphate in the cytosol. Alcohol dehydrogenase  glycerol  NADP (EC 1.1.1.72), encoded by WP_074420480.1.

1 2 Propanediol Catabolism
- H+ + Nicotinamide adenine dinucleotide - reduced + Propanal <-> Nicotinamide adenine dinucleotide + 1-Propanol in the cytosol. Alcohol dehydrogenase Propanal (EC 1.1.1.202), no gene assigned.

Ubiquinone Biosynthesis
- 2-Demethylmenaquinone 8 + S-Adenosyl-L-methionine + H+ -> S-Adenosyl-L-homocysteine + Menaquinol 8 in the cytosol. S-adenosylmethione:2-demthylmenaquinone methyltransferase (menaquinone 8), no gene assigned.

Starch metabolism
- 199 H2O + Amylose (n=300 repeat units, alpha-1,4-glc) -> 100 D-Glucose + 100 Maltose in the extracellular space. Amylose hydrolysis by alpha-1,4-amylase, encoded by WP_081299031.1.

Phenylalanine, tyrosine and tryptophan biosynthesis
- Chorismate + Ammonium -> Anthranilate + H+ + H2O + Pyruvate in the cytosol. Anthranilate synthase 2 (EC 4.1.3.27), encoded by WP_074417913.1 and WP_074417929.1.

Starch and sucrose metabolism
- H2O + Cellobiose -> 2 D-Glucose in the cytosol. Beta-glucosidase (EC 3.2.1.74), encoded by WP_074420939.1.
- H2O + Maltose -> 2 D-Glucose in the cytosol. Alpha glucosidase (EC 3.2.1.20), encoded by WP_081299021.1.

Alternate Carbon and Nitrogen source, Amines and Polyamines Metabolism
- H2O + Choline sulfate -> Choline + H+ + Sulfate in the cytosol. CHOLINE-SULFATASE-RXN (EC 3.1.6.6), encoded by WP_075051855.1.

Secondary transporters
- H+ [extracellular space] + Chorismate [extracellular space] <-> Chorismate [cytosol] + H+ [cytosol]. Chorismate transport inout via proton symport, no gene assigned.

Pyrimidine metabolism
- CTP + H+ + H2O -> Ammonium + UTP in the cytosol. DCTP deaminase (EC 3.5.4.13), encoded by WP_068241373.1.

Riboflavin metabolism
- GTP + 3 H2O -> Formate + 2 H+ + Diphosphate + 2 5 Diamino 6 hydroxy 4 5 phosphoribosylamino pyrimidine in the cytosol. GTP cyclohydrolase II, encoded by WP_074419216.1.
- H+ + H2O + 2 5 Diamino 6 hydroxy 4 5 phosphoribosylamino pyrimidine -> 5-Amino-6-(5'-phosphoribosylamino)uracil + Ammonium in the cytosol. Diaminohydroxyphosphoribosylaminopyrimidine deaminase, encoded by WP_074418375.1.

Terpenoid backbone biosynthesis
- H+ + 1-hydroxy-2-methyl-2-(E)-butenyl 4-diphosphate + Nicotinamide adenine dinucleotide phosphate - reduced -> Dimethylallyl diphosphate + H2O + Nicotinamide adenine dinucleotide phosphate in the cytosol. 1-hydroxy-2-methyl-2-(E)-butenyl 4-diphosphate reductase (dmpp) (EC 1.17.1.2), encoded by WP_075051760.1.
- H+ + 1-hydroxy-2-methyl-2-(E)-butenyl 4-diphosphate + Nicotinamide adenine dinucleotide phosphate - reduced -> H2O + Isopentenyl diphosphate + Nicotinamide adenine dinucleotide phosphate in the cytosol. 1-hydroxy-2-methyl-2-(E)-butenyl 4-diphosphate reductase (ipdp) (EC 1.17.1.2), encoded by WP_075051760.1.

Fatty acid activation
- ATP + Coenzyme A + Octadecenoate (n-C18:1) -> AMP + Octadecenoyl-CoA (n-C18:1CoA) + Diphosphate in the cytosol. Fatty acid  CoA ligase  octadecenoate, no gene assigned.

Fatty Acid Metabolism
- ATP + 8 Coenzyme A + 6 Flavin adenine dinucleotide oxidized + 7 H2O + Hexadecenoate (n-C16:1) + 7 Nicotinamide adenine dinucleotide -> 8 Acetyl-CoA + AMP + 6 Flavin adenine dinucleotide reduced + 7 H+ + 7 Nicotinamide adenine dinucleotide - reduced + Diphosphate in the cytosol. FAO11, no gene assigned.
- 3 H+ + Malonyl-CoA + 2 Nicotinamide adenine dinucleotide phosphate - reduced + Octadecanoate (n-C18:0) -> CO2 + Coenzyme A + H2O + 2 Nicotinamide adenine dinucleotide phosphate + Arachidic acid in the cytosol. FAS200, no gene assigned.

Fatty acid synthesis
- Dodecanoyl-ACP (n-C12:0ACP) + 2 H+ + Malonyl-[acyl-carrier protein] + Nicotinamide adenine dinucleotide phosphate - reduced -> Acyl carrier protein + CO2 + H2O + Nicotinamide adenine dinucleotide phosphate + Cis-tetradec-7-enoyl-[acyl-carrier protein] (n-C14:1) in the cytosol. Fatty acid biosynthesis (n-C14:1), no gene assigned.
- 3 H+ + Malonyl-[acyl-carrier protein] + 2 Nicotinamide adenine dinucleotide phosphate - reduced + Octadecanoyl-ACP (n-C18:0ACP) -> Acyl carrier protein + CO2 + H2O + 2 Nicotinamide adenine dinucleotide phosphate + Eicosanoyl-ACP (n-C20:0) in the cytosol. Fatty acid biosynthesis (n-C20:0), no gene assigned.

Fructose and mannose metabolism
- D-Fructose 1-phosphate <-> Dihydroxyacetone phosphate + D-Glyceraldehyde in the cytosol. D Fructose 1 phosphate D glyceraldehyde 3 phosphate lyase (EC 4.1.2.13), no gene assigned.
- GTP + H+ + D-Mannose 1-phosphate -> GDP-D-mannose + Diphosphate in the cytosol. Mannose 1 phosphate guanylyltransferase (EC 2.7.7.13), encoded by WP_074420015.1.

Glycolysis
- Flavin adenine dinucleotide oxidized [cytosol] + D-Gluconate [periplasm] <-> Flavin adenine dinucleotide reduced [cytosol] + 2-Dehydro-D-gluconate [periplasm]. GADktpp (EC 1.1.99.3), no gene assigned.

Glutamate metabolism
- ATP + L-Glutamate + Ammonium -> ADP + L-Glutamine + H+ + Phosphate in the cytosol. Glutamine synthetase (EC 6.3.1.2), encoded by WP_075051542.1.

Glucan Metabolism
- 3 H2O + Beta-1,3/1,4-glucan (Barley, n=4, Glc beta1->3,4 Glc) -> 4 D-Glucose in the cytosol. Glucan hydrolysis by beta-1,4- and beta-1,3 glucosidase, encoded by WP_074420939.1.
- 5 H2O + Beta-1,3/1,4-glucan (Barley, n=6, Glc beta1->3,4 Glc) -> 6 D-Glucose in the cytosol. Glucan hydrolysis by beta-1,4- and beta-1,3 glucosidase, encoded by WP_074420939.1.

Glyoxylate Metabolism
- ATP + (R)-Glycerate -> 3-Phospho-D-glycerate + ADP + H+ in the cytosol. Glycerate kinase (EC 2.7.1.31), no gene assigned.

Glycogen Metabolism
- 1124 H2O + Glycogen (n=1500 repeat units) (glc alpha 1,4/6 glc) -> 750 D-Glucose + 375 Maltose in the extracellular space. Glycogen hydrolysis by samylases, encoded by WP_081299031.1.

Other Amino Acid Metabolism
- L-Alanine + Reduced glutathione -> Cys-Gly + 5 L Glutamyl L alanine in the cytosol. G glutamyltransferase (EC 2.3.2.2), encoded by WP_081299142.1.

Butanoate metabolism
- CO2 + H2O <-> H+ + Bicarbonate in the cytosol. HCO3 equilibration reaction (EC 4.2.1.1), encoded by WP_074417838.1 or WP_074417839.1 or WP_074417840.1 (can also be spontaneous).

Glycine, serine, alanine, and threonine metabolism
- L-Homoserine + Nicotinamide adenine dinucleotide <-> L-Aspartate 4-semialdehyde + H+ + Nicotinamide adenine dinucleotide - reduced in the cytosol. HSDx (EC 1.1.1.3), no gene assigned.

Laminarine Metabolism
- H2O + Laminaribiose -> 2 D-Glucose in the cytosol. Laminaribiase, encoded by WP_074420939.1.

Polyprenyl Metabolism
- 2-C-methyl-D-erythritol 2,4-cyclodiphosphate + H+ -> 1-hydroxy-2-methyl-2-(E)-butenyl 4-diphosphate + H2O in the cytosol. 2C-methyl-D-erythritol 2,4 cyclodiphosphate dehydratase, no gene assigned.

Amino acids and related molecules
- Coenzyme A + Nicotinamide adenine dinucleotide + S Methylmalonate semialdehyde -> CO2 + Nicotinamide adenine dinucleotide - reduced + Propanoyl-CoA in the cytosol. Methylmalonate semialdehyde dehydrogenase  acylating, no gene assigned.

Other
- H+ + Ammonia <-> Ammonium in the cytosol. Ammomnium proton dissociation, spontaneous (no gene).

Biomass and maintenance functions
- ATP + H2O -> ADP + H+ + Phosphate in the cytosol. Nucleoside-triphosphatase (ATP) (EC 3.6.4.9), encoded by WP_074417458.1 or WP_074417983.1.
- ATP + H2O -> ADP + H+ + Phosphate in the cytosol. ATP maintenance requirement (EC 3.6.1.15, 3.6.1.3, 3.6.1.5), spontaneous (no gene).

Glutathione metabolism
- ATP + 2 H2O + 5-Oxoproline -> ADP + L-Glutamate + H+ + Phosphate in the cytosol. 5-Oxoproline amidohydrolase (ATP-hydrolysing) (ir) (EC 3.5.2.9), no gene assigned.

Folate biosynthesis
- Chorismate + Ammonium -> 4-amino-4-deoxychorismate + H2O in the cytosol. PABB (EC 2.6.1.85), no gene assigned.

Gluconeogenesis
- H+ + Pyruvate + Lipoamide -> CO2 + S-Acetyldihydrolipoamide in the cytosol. Pyruvate dehydrogenase (lipoamide) (EC 1.2.4.1), encoded by WP_074417780.1.
- Coenzyme A + S-Acetyldihydrolipoamide <-> Acetyl-CoA + Dihydrolipoamide in the cytosol. Pyruvate dehydrogenase (dihydrolipoamide) reversible (EC 2.3.1.12), no gene assigned.

TCA cycle
- Nicotinamide adenine dinucleotide + Dihydrolipoamide -> H+ + Nicotinamide adenine dinucleotide - reduced + Lipoamide in the cytosol. Pyruvate dehydrogenase (dihydrolipoamide dehydrogenase) reversible (EC 1.8.1.4), encoded by WP_074417780.1.

Propanoate metabolism
- ATP + Bicarbonate + Propanoyl-CoA -> ADP + H+ + (S)-Methylmalonyl-CoA + Phosphate in the cytosol. Propionyl-CoA carboxylase (EC 6.4.1.3), no gene assigned.

Respiration
- ATP + Diphosphate -> ADP + Inorganic triphosphate in the cytosol. Polyphosphate kinase, encoded by WP_075051802.1.
- ATP + Phosphate -> ADP + Diphosphate in the cytosol. Polyphosphate kinase, encoded by WP_075051802.1.

Vitamins and Cofactor Biosynthesis
- D-4'-Phosphopantothenate + CTP + L-Cysteine -> N-((R)-4-Phosphopantothenoyl)-L-cysteine + CDP + H+ + Phosphate in the cytosol. Phosphopantothenate-cysteine ligase (EC 6.3.2.5), encoded by WP_075051615.1.

Histidine metabolism
- ATP + Alpha-D-Ribose 5-phosphate <-> AMP + H+ + 5-Phospho-alpha-D-ribose 1-diphosphate in the cytosol. Phosphoribosylpyrophosphate synthetase (EC 2.7.6.1), encoded by WP_075051655.1.

Galactose metabolism
- H2O + Raffinose -> D-Galactose + Sucrose in the cytosol. Raffinose galactohydrolase (EC 3.2.1.22), no gene assigned.

Alternate Carbon source
- H2O + Raffinose -> D-Fructose + Melibiose in the periplasm. Raffinose hydrolase (EC 3.2.1.26), no gene assigned.

Pentose and glucuronate interconversions
- H+ [extracellular space] + Ribitol [extracellular space] -> H+ [cytosol] + Ribitol [cytosol]. Ribitol transport in via proton symporter, no gene assigned.
- Nicotinamide adenine dinucleotide + Ribitol <-> H+ + Nicotinamide adenine dinucleotide - reduced + D-Ribulose in the cytosol. Ribitol dehydrogenase (EC 1.1.1.56), no gene assigned.

Cofactor Metabolism
- Isochorismate + Succinic semialdehyde -> 2-Succinyl-6-hydroxy-2,4-cyclohexadiene-1-carboxylate + Pyruvate in the cytosol. SHCHCS, no gene assigned.

Glyoxylate and dicarboxylate metabolism
- Glyoxylate + L-Serine <-> Glycine + Hydroxypyruvate in the cytosol. Serine-glyoxilate aminotransferase (EC 2.6.1.45), no gene assigned.

Sulfur metabolism
- 3 Menaquinol 8 [cytosol] + 2 H+ [periplasm] + Sulfite [periplasm] -> 3 Menaquinone 8 [cytosol] + 3 H2O [periplasm] + Hydrogen sulfide [periplasm]. Sulfite reductase (menaquinol) periplasmic, no gene assigned.

UREA CYCLE
- 2 H+ + H2O + Urea -> CO2 + 2 Ammonium in the cytosol. Urease (EC 3.5.1.5), no gene assigned.